Fatty Acid Metabolism in Clostridium senegalense JC122 type strain JC122
Subsystem of EMBL GEMs Clostridium senegalense JC122 type strain JC122, a genome-scale metabolic model of Clostridium senegalense JC122 type strain JC122. It holds 3 reactions.
The model file names no subsystems; reactions are grouped by the subsystem or pathway that their identifiers have in BiGG, VMH, KEGG or MetaCyc, so a group may be only a fragment of its pathway.

1. FAO10
   ATP + 9 Coenzyme A + 7 Flavin adenine dinucleotide oxidized + 8 H2O + 8 Nicotinamide adenine dinucleotide + Octadecenoate (n-C18:1) => 9 Acetyl-CoA + AMP + 7 Flavin adenine dinucleotide reduced + 8 H+ + 8 Nicotinamide adenine dinucleotide - reduced + Diphosphate  (cytosol)

2. Fatty acid synthase  n C120 (FAS120), EC 2.3.1.85
   Decanoate (n-C10:0) + 3 H+ + Malonyl-CoA + 2 Nicotinamide adenine dinucleotide phosphate - reduced => CO2 + Coenzyme A + Dodecanoate (n-C12:0) + H2O + 2 Nicotinamide adenine dinucleotide phosphate  (cytosol)

3. FAS200
   3 H+ + Malonyl-CoA + 2 Nicotinamide adenine dinucleotide phosphate - reduced + Octadecanoate (n-C18:0) => CO2 + Coenzyme A + H2O + 2 Nicotinamide adenine dinucleotide phosphate + Arachidic acid  (cytosol)